Glycolysis / Gluconeogenesis in Alicyclobacillus acidocaldarius subsp. acidocaldarius (strain ATCC 27009 / DSM 446 / 104-1A)
Subsystem of Path2Models BMID000000140735, a genome-scale metabolic model of Alicyclobacillus acidocaldarius subsp. acidocaldarius (strain ATCC 27009 / DSM 446 / 104-1A). It holds 38 reactions and 39 genes.
The model assigns no subsystems; reactions are grouped by the KEGG pathway of their KEGG reaction, so a group may be only a fragment of its pathway. Arrows are two-way because the pipeline did not curate directions.

reaction | equation | compartment | EC | gene rule | PMID
MNXR2184_i: D-fructose-1,6-bisphosphate D-glyceraldehyde-3-phosphate-lyase (glycerone-phosphate-forming) | D-fructofuranose 1,6-bisphosphate(4-) ⇌ D-glyceraldehyde 3-phosphate + glycerone phosphate | intracellular | 4.1.2.13 | Aaci_2134 | -
MNXR2549_i: D-glyceraldehyde-3-phosphate:NAD+ oxidoreductase (phosphorylating) | H(+) + NADH(2-) + 3-phosphonato-D-glyceroyl phosphate(4-) ⇌ D-glyceraldehyde 3-phosphate + NAD(+) + phosphate | intracellular | 1.2.1.12, 1.2.1.13, 1.2.1.59 | Aaci_2273 | -
MNXR5115_i: D-glyceraldehyde-3-phosphate aldose-ketose-isomerase | glycerone phosphate ⇌ D-glyceraldehyde 3-phosphate | intracellular | 5.3.1.1 | Aaci_0742 | -
MNXR2550_i: D-glyceraldehyde-3-phosphate:NADP+ oxidoreductase (phosphorylating) | H(+) + 3-phosphonato-D-glyceroyl phosphate(4-) + NADPH ⇌ NADP(+) + D-glyceraldehyde 3-phosphate + phosphate | intracellular | 1.2.1.13, 1.2.1.59 | Aaci_2273 | -
MNXR658_i: Acetaldehyde:NADP+ oxidoreductase | H2O + NADP(+) + acetaldehyde ⇌ 2 H(+) + acetate + NADPH | intracellular | 1.2.1.3, 1.2.1.4, 1.2.1.5 | Aaci_0316 or Aaci_0749 or Aaci_1057 | -
MNXR657_i: Acetaldehyde:NAD+ oxidoreductase | H2O + acetaldehyde + NAD(+) ⇌ 2 H(+) + NADH(2-) + acetate | intracellular | 1.17.1.4, 1.2.1.18, 1.2.1.19, 1.2.1.21, 1.2.1.22, 1.2.1.24, 1.2.1.28, 1.2.1.3, 1.2.1.31, 1.2.1.32, 1.2.1.36, 1.2.1.39, 1.2.1.41, 1.2.1.46, 1.2.1.47, 1.2.1.48, 1.2.1.5, 1.2.1.69, 1.2.1.8, 1.5.1.12 | Aaci_0316 or Aaci_0749 or Aaci_1057 | -
MNXR453_i: Acetate:CoA ligase (AMP-forming) | diphosphate(3-) + AMP + acetyl-CoA(4-) ⇌ CoA + acetate + ATP | intracellular | 6.2.1.1 | Aaci_0445 or Aaci_1254 or Aaci_1456 | -
MNXR9724_i: Acetate:CoA ligase (ADP-forming) | CoA + acetate + ATP ⇌ acetyl-CoA(4-) + ADP + phosphate | intracellular | 6.2.1.13 | Aaci_0445 or Aaci_1254 or Aaci_1456 | -
MNXR15075_i: acetyl-CoA:enzyme N6-(dihydrolipoyl)lysine S-acetyltransferase | dihydrolipoylprotein + acetyl-CoA(4-) ⇌ CoA + [Dihydrolipoyllysine-residue acetyltransferase] S-acetyldihydrolipoyllysine | intracellular | 2.3.1.12 | Aaci_0455 or Aaci_0827 or Aaci_0454 or Aaci_0456 or Aaci_0457 or Aaci_0825 or Aaci_0826 or Aaci_0902 or Aaci_0903 | -
MNXR59470_i: R03270 | H(+) + [Dihydrolipoyllysine-residue acetyltransferase] S-acetyldihydrolipoyllysine + Thiamine diphosphate ⇌ 2-Hydroxyethyl-ThPP + Enzyme N6-(lipoyl)lysine | intracellular | 1.2.4.1 | Aaci_0456 or Aaci_0457 or Aaci_0825 or Aaci_0826 or Aaci_0902 or Aaci_0903 or Aaci_0454 or Aaci_0455 or Aaci_0827 | -
MNXR59103_i: pyruvate:thiamin diphosphate acetaldehydetransferase (decarboxylating) | H(+) + H(+) + pyruvate + Thiamine diphosphate ⇌ CO(2) + 2-Hydroxyethyl-ThPP | intracellular | 1.2.4.1, 2.2.1.6, 4.1.1.1 | Aaci_0456 or Aaci_0457 or Aaci_0825 or Aaci_0826 or Aaci_0902 or Aaci_0903 or Aaci_2228 or Aaci_2229 or Aaci_0454 or Aaci_0455 or Aaci_0827 | -
MNXR56605_i: pyruvate:ferredoxin 2-oxidoreductase (CoA-acetylating) | H(+) + CO(2) + reduced ferredoxin + acetyl-CoA(4-) ⇌ CoA + oxidized ferredoxin + pyruvate | intracellular | 1.2.7.-, 1.2.7.1 | Aaci_0454 or Aaci_0455 or Aaci_0456 or Aaci_0457 or Aaci_0825 or Aaci_0826 or Aaci_0827 or Aaci_0902 or Aaci_0903 | -
MNXR3215_i: (S)-Lactate:NAD+ oxidoreductase | H(+) + NADH(2-) + pyruvate ⇌ (S)-lactate + NAD(+) | intracellular | 1.1.1.27 | Aaci_0520 or Aaci_0905 | -
MNXR648_i: ethanol:NAD+ oxidoreductase | H(+) + NADH(2-) + acetaldehyde ⇌ ethanol + NAD(+) | intracellular | 1.1.1.1, 1.1.1.6, 1.1.1.71, 1.1.1.78 | Aaci_0919 or Aaci_0920 or Aaci_2394 | -
MNXR649_i: Ethanol:NADP+ oxidoreductase | H(+) + NADPH + acetaldehyde ⇌ ethanol + NADP(+) | intracellular | 1.1.1.1, 1.1.1.184, 1.1.1.191, 1.1.1.2, 1.1.1.21, 1.1.1.215, 1.1.1.263, 1.1.1.265, 1.1.1.283, 1.1.1.71, 1.1.1.72, 1.1.1.79, 1.1.1.91 | Aaci_0919 or Aaci_0920 or Aaci_2394 | -
MNXR59803_i: ethanol:cytochrome c oxidoreductase | 2 H(+) + 2 ferrocytochrome c + acetaldehyde ⇌ 2 ferricytochrome c + ethanol | intracellular | 1.1.2.8 | Aaci_0919 or Aaci_0920 or Aaci_2394 | -
MNXR61040_i: ethanol:cytochrome c oxidoreductase | 2 H(+) + 2 a reduced cytochrome cL + acetaldehyde ⇌ ethanol + 2 Cytochrome cL | intracellular | 1.1.2.7 | Aaci_0919 or Aaci_0920 or Aaci_2394 | -
MNXR60456_i: enzyme N6-(dihydrolipoyl)lysine:NAD+ oxidoreductase | H(+) + NADH(2-) + Enzyme N6-(lipoyl)lysine ⇌ dihydrolipoylprotein + NAD(+) | intracellular | 1.8.1.4 | Aaci_0454 or Aaci_2143 or Aaci_2144 or Aaci_0455 or Aaci_0456 or Aaci_0457 or Aaci_0825 or Aaci_0826 or Aaci_0827 or Aaci_0902 or Aaci_0903 | -
MNXR4545_i: ATP:pyruvate 2-O-phosphotransferase | pyruvate + ATP ⇌ H(+) + ADP + phosphoenolpyruvate | intracellular | 2.7.1.40 | Aaci_2352 or Aaci_1691 | -
MNXR1898_i: 2-phospho-D-glycerate hydro-lyase (phosphoenolpyruvate-forming) | H2O + phosphoenolpyruvate ⇌ 2-phospho-D-glycerate | intracellular | 4.2.1.11 | Aaci_0744 | -
MNXR4195_i: 2-Phospho-D-glycerate 2,3-phosphomutase | 3-phospho-D-glycerate ⇌ 2-phospho-D-glycerate | intracellular | 5.4.2.1, 5.4.2.4 | Aaci_0084 or Aaci_0743 or Aaci_1797 | -
MNXR4383_i: ATP:oxaloacetate carboxy-lyase (transphosphorylating;phosphoenolpyruvate-forming) | CO(2) + ADP + phosphoenolpyruvate ⇌ ATP + oxaloacetate | intracellular | 4.1.1.49 | Aaci_2136 | -
MNXR55831_i: GTP:oxaloacetate carboxy-lyase (adding GTP;phosphoenolpyruvate-forming) | H(+) + oxaloacetate + GTP ⇌ CO(2) + GDP(2-) + phosphoenolpyruvate | intracellular | 4.1.1.32 | Aaci_2136 | -
MNXR57656_i: ITP:oxaloacetate carboxy-lyase (adding ITP; phosphoenolpyruvate-forming) | H(+) + CO(2) + phosphoenolpyruvate + IDP ⇌ ITP(3-) + oxaloacetate | intracellular | 4.1.1.32, 4.1.1.49 | Aaci_2136 | -
MNXR39694_i: ATP:D-fructose-6-phosphate 1-phosphotransferase | H(+) + D-fructofuranose 1,6-bisphosphate(4-) + ADP ⇌ ATP + beta-D-fructofuranose 6-phosphate(2-) | intracellular | 2.7.1.11 | Aaci_2135 or Aaci_1609 | -
MNXR39683_i: D-Fructose-1,6-bisphosphate 1-phosphohydrolase | H2O + D-fructofuranose 1,6-bisphosphate(4-) ⇌ beta-D-fructofuranose 6-phosphate(2-) + phosphate | intracellular | 3.1.3.11 | Aaci_1609 or Aaci_2135 | -
MNXR35757_i: alpha-D-Glucose 6-phosphate ketol-isomerase | beta-D-fructofuranose 6-phosphate(2-) ⇌ alpha-D-glucose 6-phosphate(2-) | intracellular | 5.3.1.9 | Aaci_0085 | -
MNXR6501_i: alpha-D-Glucose 6-phosphate ketol-isomerase | alpha-D-glucose 6-phosphate(2-) ⇌ beta-D-glucose 6-phosphate(2-) | intracellular | 5.1.3.15, 5.3.1.9 | Aaci_0085 | -
MNXR31472_i: D-glucose-6-phosphate aldose-ketose-isomerase | beta-D-fructofuranose 6-phosphate(2-) ⇌ beta-D-glucose 6-phosphate(2-) | intracellular | 5.3.1.9 | Aaci_0085 | -
MNXR5673_i: ATP:beta-D-glucose 6-phosphotransferase | H(+) + beta-D-glucose 6-phosphate(2-) + ADP ⇌ beta-D-glucose + ATP | intracellular | 2.7.1.1, 2.7.1.2 | Aaci_0086 | -
MNXR14975_i: Polyphosphate:D-glucose 6-phosphotransferase | beta-D-glucose + an oligophosphate ⇌ an oligophosphate + beta-D-glucose 6-phosphate(2-) | intracellular | 2.7.1.63 | Aaci_0086 | -
MNXR14977_i: Polyphosphate:D-glucose 6-phosphotransferase | an oligophosphate + alpha-D-glucose ⇌ an oligophosphate + alpha-D-glucose 6-phosphate(2-) | intracellular | 2.7.1.63 | Aaci_0086 | -
MNXR14890_i: ATP:alpha-D-glucose 6-phosphotransferase | H(+) + alpha-D-glucose 6-phosphate(2-) + ADP ⇌ ATP + alpha-D-glucose | intracellular | 2.7.1.1, 2.7.1.2 | Aaci_0086 | -
MNXR14892_i: alpha-D-Glucose 6-phosphate phosphohydrolase | H2O + alpha-D-glucose 6-phosphate(2-) ⇌ phosphate + alpha-D-glucose | intracellular | 3.1.3.9 | Aaci_0086 | -
MNXR18584_i: ADP:D-glucose 6-phosphotransferase | H(+) + AMP + alpha-D-glucose 6-phosphate(2-) ⇌ ADP + alpha-D-glucose | intracellular | 2.7.1.147 | Aaci_0086 | -
MNXR18585_i: ADP:D-glucose 6-phosphotransferase | H(+) + AMP + beta-D-glucose 6-phosphate(2-) ⇌ beta-D-glucose + ADP | intracellular | 2.7.1.147 | Aaci_0086 | -
MNXR39702_i: ADP:D-fructose-6-phosphate 1-phosphotransferase | H(+) + AMP + D-fructofuranose 1,6-bisphosphate(4-) ⇌ ADP + beta-D-fructofuranose 6-phosphate(2-) | intracellular | 2.7.1.146 | Aaci_1609 or Aaci_2135 | -
MNXR4189_i: ATP:3-phospho-D-glycerate 1-phosphotransferase | 3-phosphonato-D-glyceroyl phosphate(4-) + ADP ⇌ 3-phospho-D-glycerate + ATP | intracellular | 2.7.2.3 | Aaci_0741 | -

Genes: Aaci_2134, Aaci_0316, Aaci_0749, Aaci_1057, Aaci_0919, Aaci_0920, Aaci_2394, Aaci_0456, Aaci_0457, Aaci_0825, Aaci_0826, Aaci_0902, Aaci_0903, Aaci_2228, Aaci_2229, Aaci_0454, Aaci_0455, Aaci_0827, Aaci_0520, Aaci_0905, Aaci_2352, Aaci_1691, Aaci_0744, Aaci_0084, Aaci_0743, Aaci_1797, Aaci_2273, Aaci_0742, Aaci_2135, Aaci_1609, Aaci_0085, Aaci_0086, Aaci_2143, Aaci_2144, Aaci_0741, Aaci_0445, Aaci_1254, Aaci_1456, Aaci_2136